AGORA2 Staphylococcus aureus M1198: NAD metabolism
Organism: Staphylococcus aureus M1198
10 reactions and 8 genes.

1. NAD Kinase, EC 2.7.1.23
   ATP + NAD+ -> ADP + H+ + NADP+  (cytosol)
   Genes: U73_RS04545
   Rhea 18632; KEGG R00104; MetaNetX MNXR101882

2. NAD kinase (dTTP), EC 2.7.1.23
   dTTP + NAD+ -> dTDP + H+ + NADP+  (cytosol)
   Genes: U73_RS04545
   MetaNetX MNXR94325

3. Purine-Nucleoside Phosphorylase, EC 2.4.2.-, 2.4.2.1
   phosphate + N-Ribosylnicotinamide <-> H+ + Nicotinamide + alpha-D-Ribose 1-phosphate  (cytosol)
   Genes: U73_RS10445 or U73_RS13900
   KEGG R02294; MetaNetX MNXR103048

4. nicotinamidase, EC 3.5.1.19
   H2O + Nicotinamide -> Nicotinate + Ammonium  (cytosol)
   Genes: U73_RS09435
   MetaNetX MNXR83458

5. NAPRTase, EC 2.4.2.11
   H+ + Nicotinate + 5-Phospho-alpha-D-ribose 1-diphosphate -> Nicotinate D-ribonucleotide + Diphosphate  (cytosol)
   Genes: U73_RS09410
   MetaNetX MNXR101910

6. Nicotinate-Nucleotide Adenylyltransferase, EC 2.7.7.1, 2.7.7.18
   ATP + H+ + Nicotinate D-ribonucleotide -> Deamino-NAD+ + Diphosphate  (cytosol)
   Genes: 1158474.3.685_4.peg
   Rhea 22863; KEGG R03005; MetaNetX MNXR101978

7. NAD synthase (nh3), EC 6.3.1.5, 6.3.5.1
   ATP + Deamino-NAD+ + Ammonium -> AMP + H+ + NAD+ + Diphosphate  (cytosol)
   Genes: 1158474.3.1051.peg
   Rhea 21191; KEGG R00189; MetaNetX MNXR101897

8. Nicotinate-nucleotide dimethylbenzimidazole phosphoribosyltransferase, EC 2.4.2.21
   5,6-Dimethylbenzimidazole + Nicotinate D-ribonucleotide -> N1-(5-Phospho-alpha-D-ribosyl)-5,6-dimethylbenzimidazole + H+ + Nicotinate  (cytosol)
   MetaNetX MNXR3837

9. nucleotide phosphatase, EC 2.4.2.1
   H+ + Nicotinate + alpha-D-Ribose 1-phosphate <-> Nicotinate D-ribonucleoside + phosphate  (cytosol)
   Genes: U73_RS13900 or U73_RS10445
   MetaNetX MNXR3856

10. Nicotinate D-Ribonucleotide Phosphohydrolase, EC 3.1.3.-, 3.1.3.5
   H2O + Nicotinate D-ribonucleotide -> Nicotinate D-ribonucleoside + phosphate  (cytosol)
   Genes: U73_RS13400
   Rhea 30938; KEGG R03346; MetaNetX MNXR102027